Pathway: Vancomycin resistance - Streptococcus mutans GS-5 (serotype c)
KEGG pathway smut01502
Organism: Streptococcus mutans GS-5 (serotype c) (Prokaryotes > Bacteria > Bacilli > Streptococcus)
Genes are placed on KEGG's reference pathway by orthology. The organism may not use every step.
Class: Human Diseases > Drug resistance: antimicrobial

Genes
  SMUGS5_02635: D-alanine-D-alanine ligase [K01921; EC 6.3.2.4]
  alr (SMUGS5_08240): alanine racemase [K01775; EC 5.1.1.1]
  SMUGS5_02650: UDP-N-acetylmuramoylalanyl-D-glutamyl-2,6-diaminopimelate-D-alanyl-D-alanyl ligase pentapeptide synthase [K01929; EC 6.3.2.10]
  mraY (SMUGS5_01965): phospho-N-acetylmuramoyl-pentapeptide-transferase [K01000; EC 2.7.8.13]
  murG (SMUGS5_02410): undecaprenyldiphospho-muramoylpentapeptide beta-N-acetylglucosaminyltransferase [K02563; EC 2.4.1.227]
  SMUGS5_00320: putative D-alanyl-D-alanine carboxypeptidase [K07260; EC 3.4.17.14]
  SMUGS5_02675: putative 40 kDa cell wall protein precursor [K07260; EC 3.4.17.14]
